A KEGG organism pathway
Organism: Sedimentibacter sp. MB35-C1 (Prokaryotes > Bacteria > other Bacillota > Sedimentibacter)
Genes are placed on KEGG's reference pathway by orthology. The organism may not use every step.
Only part of this genome's gene assignments is listed here.

[Reaction sequence 1]
(1) Acetyl-[acyl-carrier protein] + Malonyl-[acyl-carrier protein] => Acetoacetyl-[acp]. Acetyl-[acyl-carrier protein] + Malonyl-[acyl-carrier protein] <=> Acetoacetyl-[acp] + CO2 + Acyl-carrier protein (R04355, EC 2.3.1.179). Catalysed by 3-oxoacyl-[acyl-carrier-protein] synthase II: fabF (RBQ61_04230).
(2) Acetoacetyl-[acp] => (3R)-3-Hydroxybutanoyl-[acyl-carrier protein]. (3R)-3-Hydroxybutanoyl-[acyl-carrier protein] + NADP+ <=> Acetoacetyl-[acp] + NADPH + H+ (R04533, EC 1.1.1.100). Catalysed by 3-oxoacyl-[acyl-carrier protein] reductase: fabG (RBQ61_04225), fabG (RBQ61_14740).
(3) (3R)-3-Hydroxybutanoyl-[acyl-carrier protein] => But-2-enoyl-[acyl-carrier protein]. (3R)-3-Hydroxybutanoyl-[acyl-carrier protein] <=> But-2-enoyl-[acyl-carrier protein] + H2O (R04428, EC 4.2.1.59). Catalysed by 3-hydroxyacyl-[acyl-carrier-protein] dehydratase: fabZ (RBQ61_04235).
(4) But-2-enoyl-[acyl-carrier protein] => Butyryl-[acp]. Butyryl-[acp] + NAD+ <=> But-2-enoyl-[acyl-carrier protein] + NADH + H+ (R04429, EC 1.3.1.9). Catalysed by enoyl-[acyl-carrier protein] reductase II: fabK (RBQ61_04215).
(5) Butyryl-[acp] + Malonyl-[acyl-carrier protein] => 3-Oxohexanoyl-[acp]. Butyryl-[acp] + Malonyl-[acyl-carrier protein] <=> 3-Oxohexanoyl-[acp] + CO2 + Acyl-carrier protein (R04952, EC 2.3.1.179). Catalysed by 3-oxoacyl-[acyl-carrier-protein] synthase II: fabF.
(6) 3-Oxohexanoyl-[acp] => (3R)-3-Hydroxyhexanoyl-[acyl-carrier protein]. (3R)-3-Hydroxyhexanoyl-[acyl-carrier protein] + NADP+ <=> 3-Oxohexanoyl-[acp] + NADPH + H+ (R04953, EC 1.1.1.100). Catalysed by 3-oxoacyl-[acyl-carrier protein] reductase: fabG.
(7) (3R)-3-Hydroxyhexanoyl-[acyl-carrier protein] => trans-Hex-2-enoyl-[acp]. (3R)-3-Hydroxyhexanoyl-[acyl-carrier protein] <=> trans-Hex-2-enoyl-[acp] + H2O (R04954, EC 4.2.1.59). Catalysed by 3-hydroxyacyl-[acyl-carrier-protein] dehydratase: fabZ.
(8) trans-Hex-2-enoyl-[acp] => Hexanoyl-[acp]. Hexanoyl-[acp] + NAD+ <=> trans-Hex-2-enoyl-[acp] + NADH + H+ (R04955, EC 1.3.1.9). Catalysed by enoyl-[acyl-carrier protein] reductase II: fabK.
(9) Hexanoyl-[acp] + Malonyl-[acyl-carrier protein] => 3-Oxooctanoyl-[acp]. Hexanoyl-[acp] + Malonyl-[acyl-carrier protein] <=> 3-Oxooctanoyl-[acp] + CO2 + Acyl-carrier protein (R04957, EC 2.3.1.179). Catalysed by 3-oxoacyl-[acyl-carrier-protein] synthase II: fabF.
(10) 3-Oxooctanoyl-[acp] => (3R)-3-Hydroxyoctanoyl-[acyl-carrier protein]. (3R)-3-Hydroxyoctanoyl-[acyl-carrier protein] + NADP+ <=> 3-Oxooctanoyl-[acp] + NADPH + H+ (R04536, EC 1.1.1.100). Catalysed by 3-oxoacyl-[acyl-carrier protein] reductase: fabG.
(11) (3R)-3-Hydroxyoctanoyl-[acyl-carrier protein] => trans-Oct-2-enoyl-[acp]. (3R)-3-Hydroxyoctanoyl-[acyl-carrier protein] <=> trans-Oct-2-enoyl-[acp] + H2O (R04537, EC 4.2.1.59). Catalysed by 3-hydroxyacyl-[acyl-carrier-protein] dehydratase: fabZ.
(12) trans-Oct-2-enoyl-[acp] => Octanoyl-[acp]. Octanoyl-[acp] + NAD+ <=> trans-Oct-2-enoyl-[acp] + NADH + H+ (R04958, EC 1.3.1.9). Catalysed by enoyl-[acyl-carrier protein] reductase II: fabK.
(13) Octanoyl-[acp] + Malonyl-[acyl-carrier protein] => 3-Oxodecanoyl-[acp]. Octanoyl-[acp] + Malonyl-[acyl-carrier protein] <=> 3-Oxodecanoyl-[acp] + CO2 + Acyl-carrier protein (R04960, EC 2.3.1.179). Catalysed by 3-oxoacyl-[acyl-carrier-protein] synthase II: fabF.
(14) 3-Oxodecanoyl-[acp] => (3R)-3-Hydroxydecanoyl-[acyl-carrier protein]. (3R)-3-Hydroxydecanoyl-[acyl-carrier protein] + NADP+ <=> 3-Oxodecanoyl-[acp] + NADPH (R04534, EC 1.1.1.100). Catalysed by 3-oxoacyl-[acyl-carrier protein] reductase: fabG.
(15) (3R)-3-Hydroxydecanoyl-[acyl-carrier protein] => trans-Dec-2-enoyl-[acp]. (3R)-3-Hydroxydecanoyl-[acyl-carrier protein] <=> trans-Dec-2-enoyl-[acp] + H2O (R04535, EC 4.2.1.59). Catalysed by 3-hydroxyacyl-[acyl-carrier-protein] dehydratase: fabZ.
(16) trans-Dec-2-enoyl-[acp] => Decanoyl-[acp]. Decanoyl-[acp] + NAD+ <=> trans-Dec-2-enoyl-[acp] + NADH + H+ (R04961, EC 1.3.1.9). Catalysed by enoyl-[acyl-carrier protein] reductase II: fabK.
(17) Decanoyl-[acp] + Malonyl-[acyl-carrier protein] => 3-Oxododecanoyl-[acp]. Decanoyl-[acp] + Malonyl-[acyl-carrier protein] <=> 3-Oxododecanoyl-[acp] + CO2 + Acyl-carrier protein (R04963, EC 2.3.1.179). Catalysed by 3-oxoacyl-[acyl-carrier-protein] synthase II: fabF.
(18) 3-Oxododecanoyl-[acp] => (3R)-3-Hydroxydodecanoyl-[acyl-carrier protein]. (3R)-3-Hydroxydodecanoyl-[acyl-carrier protein] + NADP+ <=> 3-Oxododecanoyl-[acp] + NADPH + H+ (R04964, EC 1.1.1.100). Catalysed by 3-oxoacyl-[acyl-carrier protein] reductase: fabG.
(19) (3R)-3-Hydroxydodecanoyl-[acyl-carrier protein] => trans-Dodec-2-enoyl-[acp]. (3R)-3-Hydroxydodecanoyl-[acyl-carrier protein] <=> trans-Dodec-2-enoyl-[acp] + H2O (R04965, EC 4.2.1.59). Catalysed by 3-hydroxyacyl-[acyl-carrier-protein] dehydratase: fabZ.
(20) trans-Dodec-2-enoyl-[acp] => Dodecanoyl-[acyl-carrier protein]. Dodecanoyl-[acyl-carrier protein] + NAD+ <=> trans-Dodec-2-enoyl-[acp] + NADH + H+ (R04724, EC 1.3.1.9). Catalysed by enoyl-[acyl-carrier protein] reductase II: fabK.
(21) Dodecanoyl-[acyl-carrier protein] + Malonyl-[acyl-carrier protein] => 3-Oxotetradecanoyl-[acp]. Dodecanoyl-[acyl-carrier protein] + Malonyl-[acyl-carrier protein] <=> 3-Oxotetradecanoyl-[acp] + CO2 + Acyl-carrier protein (R04726, EC 2.3.1.179). Catalysed by 3-oxoacyl-[acyl-carrier-protein] synthase II: fabF.
(22) 3-Oxotetradecanoyl-[acp] => (3R)-3-Hydroxytetradecanoyl-[acyl-carrier protein]. (3R)-3-Hydroxytetradecanoyl-[acyl-carrier protein] + NADP+ <=> 3-Oxotetradecanoyl-[acp] + NADPH + H+ (R04566, EC 1.1.1.100). Catalysed by 3-oxoacyl-[acyl-carrier protein] reductase: fabG.
(23) (3R)-3-Hydroxytetradecanoyl-[acyl-carrier protein] => trans-Tetradec-2-enoyl-[acp]. (3R)-3-Hydroxytetradecanoyl-[acyl-carrier protein] <=> trans-Tetradec-2-enoyl-[acp] + H2O (R04568, EC 4.2.1.59). Catalysed by 3-hydroxyacyl-[acyl-carrier-protein] dehydratase: fabZ.
(24) trans-Tetradec-2-enoyl-[acp] => Tetradecanoyl-[acp]. Tetradecanoyl-[acp] + NAD+ <=> trans-Tetradec-2-enoyl-[acp] + NADH + H+ (R04966, EC 1.3.1.9). Catalysed by enoyl-[acyl-carrier protein] reductase II: fabK.
(25) Tetradecanoyl-[acp] + Malonyl-[acyl-carrier protein] => 3-Oxohexadecanoyl-[acp]. Tetradecanoyl-[acp] + Malonyl-[acyl-carrier protein] <=> 3-Oxohexadecanoyl-[acp] + CO2 + Acyl-carrier protein (R04968, EC 2.3.1.179). Catalysed by 3-oxoacyl-[acyl-carrier-protein] synthase II: fabF.
(26) 3-Oxohexadecanoyl-[acp] => (3R)-3-Hydroxypalmitoyl-[acyl-carrier protein]. (3R)-3-Hydroxypalmitoyl-[acyl-carrier protein] + NADP+ <=> 3-Oxohexadecanoyl-[acp] + NADPH + H+ (R04543, EC 1.1.1.100). Catalysed by 3-oxoacyl-[acyl-carrier protein] reductase: fabG.
(27) (3R)-3-Hydroxypalmitoyl-[acyl-carrier protein] => trans-Hexadec-2-enoyl-[acp]. (3R)-3-Hydroxypalmitoyl-[acyl-carrier protein] <=> trans-Hexadec-2-enoyl-[acp] + H2O (R04544, EC 4.2.1.59). Catalysed by 3-hydroxyacyl-[acyl-carrier-protein] dehydratase: fabZ.
(28) trans-Hexadec-2-enoyl-[acp] => Hexadecanoyl-[acp]. Hexadecanoyl-[acp] + NAD+ <=> trans-Hexadec-2-enoyl-[acp] + NADH + H+ (R04969, EC 1.3.1.9). Catalysed by enoyl-[acyl-carrier protein] reductase II: fabK.

[Further reactions]
* Malonyl-CoA => Malonyl-[acyl-carrier protein]. Malonyl-CoA + Acyl-carrier protein <=> CoA + Malonyl-[acyl-carrier protein] (R01626, EC 2.3.1.39). Catalysed by [acyl-carrier-protein] S-malonyltransferase: fabD (RBQ61_04220).
* Hexadecanoyl-[acp] => 3-Oxostearoyl-[acp]. Hexadecanoyl-[acp] + Malonyl-[acyl-carrier protein] <=> 3-Oxostearoyl-[acp] + Acyl-carrier protein + CO2 (R07762, EC 2.3.1.179). Catalysed by 3-oxoacyl-[acyl-carrier-protein] synthase II: fabF.
* 3-Oxostearoyl-[acp] => (3R)-3-Hydroxyoctadecanoyl-[acyl-carrier protein]. 3-Oxostearoyl-[acp] + NADPH + H+ <=> (3R)-3-Hydroxyoctadecanoyl-[acyl-carrier protein] + NADP+ (R07763, EC 1.1.1.100). Catalysed by 3-oxoacyl-[acyl-carrier protein] reductase: fabG.
* (3R)-3-Hydroxyoctadecanoyl-[acyl-carrier protein] => (2E)-Octadecenoyl-[acp]. (3R)-3-Hydroxyoctadecanoyl-[acyl-carrier protein] <=> (2E)-Octadecenoyl-[acp] + H2O (R07764, EC 2.3.1.-, 4.2.1.-). Catalysed by 3-hydroxyacyl-[acyl-carrier-protein] dehydratase: fabZ.
* (2E)-Octadecenoyl-[acp] => Octadecanoyl-[acyl-carrier protein]. (2E)-Octadecenoyl-[acp] + NADH + H+ <=> Octadecanoyl-[acyl-carrier protein] + NAD+ (R07765, EC 1.3.1.9). Catalysed by enoyl-[acyl-carrier protein] reductase II: fabK.

The pathway described above: Fatty acid metabolism - Sedimentibacter sp. MB35-C1
KEGG pathway sedm01212
Class: Pathway map

[Modules complete in this genome]
* Fatty acid biosynthesis, elongation (M00083)
